Shewanella_baltica_S4_bc04__testmultiplegenomes_RAST_fbamodel_SEED_model (TheMEMOLab/SalmonMicrobialGenomeAtlas_SMGA): Nitrogen metabolism
Organism: Shewanella baltica
4 reactions and 4 genes.
The model file names no subsystems; reactions are grouped by the subsystem or pathway that their identifiers have in BiGG, VMH, KEGG or MetaCyc, so a group may be only a fragment of its pathway.

1. carbonate hydro lyase carbon dioxide forming (rxn00102_c0), EC 4.2.1.1
   H+ + H2CO3 <-> H2O + CO2  (cytosol_0)
   Genes: Shewanella_baltica_S4_bc04__testmultiplegenomes.RAST.CDS.2725

2. ammonia:ferricytochrome-c oxidoreductase (rxn03978_c0), EC 1.7.2.2
   2 H2O + NH3 + 6 Cytochrome c3+ <-> 8 H+ + Nitrite + 6 Cytochrome c2+  (cytosol_0)
   Genes: Shewanella_baltica_S4_bc04__testmultiplegenomes.RAST.CDS.922

3. carbamate hydro-lyase (rxn05064_c0), EC 3.5.1.110, 4.2.1.104
   2 H+ + Carbamate -> CO2 + NH3  (cytosol_0)
   Genes: unknown gene

4. ammonia NAD plus oxidoreductase (rxn00109_c0), EC 1.7.1.10, 1.7.99.1
   H2O + NAD + NH3 <-> NADH + 2 H+ + Hydroxylamine  (cytosol_0)
   Genes: Shewanella_baltica_S4_bc04__testmultiplegenomes.RAST.CDS.4214 or Shewanella_baltica_S4_bc04__testmultiplegenomes.RAST.CDS.4215

Genes: Shewanella_baltica_S4_bc04__testmultiplegenomes.RAST.CDS.2725, Shewanella_baltica_S4_bc04__testmultiplegenomes.RAST.CDS.922, Shewanella_baltica_S4_bc04__testmultiplegenomes.RAST.CDS.4214, Shewanella_baltica_S4_bc04__testmultiplegenomes.RAST.CDS.4215